A KEGG organism pathway
Organism: Ralstonia pseudosolanacearum FQY_4 (Prokaryotes > Bacteria > Betaproteobacteria > Ralstonia)
Derived from the reference map by orthology, which does not show that the pathway is active here.

Reactions:
2-Hydroxy-2,4-pentadienoate => 4-Hydroxy-2-oxopentanoate. 2-Hydroxy-2,4-pentadienoate + H2O <=> 4-Hydroxy-2-oxopentanoate (R02601, EC 4.2.1.80). Catalysed by 2-keto-4-pentenoate hydratase: F504_4326, F504_4317.
4-Hydroxy-2-oxopentanoate => Pyruvate + Acetaldehyde. Acetaldehyde + Pyruvate <=> 4-Hydroxy-2-oxopentanoate (R00750, EC 4.1.3.39). Catalysed by 4-hydroxy 2-oxovalerate aldolase: F504_4322.
Acetaldehyde => Acetyl-CoA. Acetaldehyde + CoA + NAD+ <=> Acetyl-CoA + NADH + H+ (R00228, EC 1.2.1.10). Catalysed by acetaldehyde dehydrogenase: F504_4323.
2-Hydroxymuconate <=> gamma-Oxalocrotonate (R03966, EC 5.3.2.6). Catalysed by 4-oxalocrotonate tautomerase: F504_829, F504_4646, F504_4324, F504_5119.
gamma-Oxalocrotonate => 2-Hydroxy-2,4-pentadienoate. gamma-Oxalocrotonate <=> 2-Hydroxy-2,4-pentadienoate + CO2 (R02602, EC 4.1.1.77). Catalysed by 2-oxo-3-hexenedioate decarboxylase: F504_4325.

This pathway is Dioxin degradation - Ralstonia pseudosolanacearum FQY_4.
KEGG pathway rse00621
Class: Metabolism > Xenobiotics biodegradation and metabolism

Dioxins and dioxin-like compounds, including PCDDs, PCDFs and PCBs, are persistent organic pollutants (POPs) that are resistant to environmental degradation. However, POPs can be degraded by certain microorganisms with acquisition of a novel set of enzymes, such as biphenyl degradation by Paraburkholderia xenovorans LB400 involving four novel enzymes encoded in operon-like structures. DDT, another POP, and carbazol are also known to be degraded in similar pathways.
